Microbial metabolism in diverse environments - Bacteroides intestinalis
KEGG pathway bis01120
Organism: Bacteroides intestinalis (Prokaryotes > Bacteria > Bacteroidota > Bacteroides)
Genes are placed on KEGG's reference pathway by orthology. The organism may not use every step.
Class: Pathway map

## Pentose phosphate pathway (Pentose phosphate cycle) (module M00004, complete in this genome)
1) beta-D-Glucose 6-phosphate <=> D-Glucono-1,5-lactone 6-phosphate. beta-D-Glucose 6-phosphate + NADP+ <=> D-Glucono-1,5-lactone 6-phosphate + NADPH + H+ (R02736, EC 1.1.1.363, 1.1.1.49). Catalysed by glucose-6-phosphate 1-dehydrogenase: zwf (DXK01_018635). Alternatively: beta-D-Glucose 6-phosphate + NAD+ <=> D-Glucono-1,5-lactone 6-phosphate + NADH + H+ (R10907, EC 1.1.1.363). Catalysed by glucose-6-phosphate 1-dehydrogenase: zwf.
2) D-Glucono-1,5-lactone 6-phosphate <=> 6-Phospho-D-gluconate. D-Glucono-1,5-lactone 6-phosphate + H2O <=> 6-Phospho-D-gluconate (R02035, EC 3.1.1.31). Catalysed by 6-phosphogluconolactonase: pgl (DXK01_018630); 6-phosphogluconolactonase: DXK01_011590.
3) 6-Phospho-D-gluconate <=> D-Ribulose 5-phosphate. 6-Phospho-D-gluconate + NADP+ <=> D-Ribulose 5-phosphate + CO2 + NADPH + H+ (R01528, EC 1.1.1.44). Catalysed by 6-phosphogluconate dehydrogenase: gnd (DXK01_018640). Alternatively: 6-Phospho-D-gluconate + NAD+ <=> D-Ribulose 5-phosphate + CO2 + NADH + H+ (R10221, EC 1.1.1.343). Catalysed by 6-phosphogluconate dehydrogenase: gnd.
4) D-Ribulose 5-phosphate <=> D-Xylulose 5-phosphate (R01529, EC 5.1.3.1). Catalysed by ribulose-phosphate 3-epimerase: rpe (DXK01_000745).
5) From the product of step 3: D-Ribulose 5-phosphate <=> D-Ribose 5-phosphate. D-Ribose 5-phosphate <=> D-Ribulose 5-phosphate (R01056, EC 5.3.1.6). Catalysed by ribose 5-phosphate isomerase A: rpiA (DXK01_016930); ribose 5-phosphate isomerase B: rpiB (DXK01_019390).
6) D-Ribose 5-phosphate + D-Xylulose 5-phosphate <=> Sedoheptulose 7-phosphate + D-Glyceraldehyde 3-phosphate. Sedoheptulose 7-phosphate + D-Glyceraldehyde 3-phosphate <=> D-Ribose 5-phosphate + D-Xylulose 5-phosphate (R01641, EC 2.2.1.1). Catalysed by transketolase: DXK01_019385.
7) Sedoheptulose 7-phosphate + D-Glyceraldehyde 3-phosphate <=> D-Erythrose 4-phosphate + D-Fructose 6-phosphate (R08575, EC 2.2.1.2). Catalysed by transaldolase: fsa (DXK01_020830).
8) D-Erythrose 4-phosphate + D-Xylulose 5-phosphate <=> D-Fructose 6-phosphate + D-Glyceraldehyde 3-phosphate. D-Fructose 6-phosphate + D-Glyceraldehyde 3-phosphate <=> D-Erythrose 4-phosphate + D-Xylulose 5-phosphate (R01067, EC 2.2.1.1). Catalysed by transketolase: DXK01_019385.
9) D-Fructose 6-phosphate <=> alpha-D-Glucose 6-phosphate. alpha-D-Glucose 6-phosphate <=> D-Fructose 6-phosphate (R13199, EC 5.3.1.9). Catalysed by glucose-6-phosphate isomerase: DXK01_000045.
10) alpha-D-Glucose 6-phosphate <=> beta-D-Glucose 6-phosphate (R02739, EC 5.3.1.9). Catalysed by glucose-6-phosphate isomerase: DXK01_000045.

## Galacturonate degradation, bacteria, galacturonate => pyruvate + glyceraldehyde-3P (module M00631, complete in this genome)
1) D-Galacturonate <=> D-Tagaturonate (R01983, EC 5.3.1.12). Catalysed by glucuronate isomerase: uxaC (DXK01_016305), uxaC (DXK01_018020).
2) D-Tagaturonate <=> D-Altronate. D-Altronate + NAD+ <=> D-Tagaturonate + NADH + H+ (R02555, EC 1.1.1.58). Catalysed by tagaturonate reductase: DXK01_016295.
3) D-Altronate <=> 2-Dehydro-3-deoxy-D-gluconate. D-Altronate <=> 2-Dehydro-3-deoxy-D-gluconate + H2O (R01540, EC 4.2.1.7). Catalysed by altronate hydrolase: DXK01_015155.
4) 2-Dehydro-3-deoxy-D-gluconate <=> 2-Dehydro-3-deoxy-6-phospho-D-gluconate. ATP + 2-Dehydro-3-deoxy-D-gluconate <=> ADP + 2-Dehydro-3-deoxy-6-phospho-D-gluconate (R01541, EC 2.7.1.45). Catalysed by 2-dehydro-3-deoxygluconokinase: DXK01_015165, DXK01_020250.
5) 2-Dehydro-3-deoxy-6-phospho-D-gluconate <=> Pyruvate + D-Glyceraldehyde 3-phosphate. 2-Dehydro-3-deoxy-6-phospho-D-gluconate <=> D-Glyceraldehyde 3-phosphate + Pyruvate (R05605, EC 4.1.2.14). Catalysed by 2-dehydro-3-deoxyphosphogluconate aldolase / (4S)-4-hydroxy-2-oxoglutarate aldolase: DXK01_015170.

## Phosphate acetyltransferase-acetate kinase pathway, acetyl-CoA => acetate (module M00579, complete in this genome)
1) Acetyl-CoA <=> Acetyl phosphate. Acetyl-CoA + Orthophosphate <=> CoA + Acetyl phosphate (R00230, EC 2.3.1.8). Catalysed by phosphate acetyltransferase: pta (DXK01_002665).
2) Acetyl phosphate <=> Acetate. ATP + Acetate <=> ADP + Acetyl phosphate (R00315, EC 2.7.2.1). Catalysed by acetate kinase: DXK01_002660.

## CAM (Crassulacean acid metabolism), light (module M00169, complete in this genome)
1) (S)-Malate <=> Pyruvate + CO2. (S)-Malate + NADP+ <=> Pyruvate + CO2 + NADPH + H+ (R00216, EC 1.1.1.40). Catalysed by malate dehydrogenase (oxaloacetate-decarboxylating)(NADP+): DXK01_021710.
2) Pyruvate <=> Phosphoenolpyruvate. ATP + Pyruvate + Orthophosphate <=> AMP + Phosphoenolpyruvate + Diphosphate (R00206, EC 2.7.9.1). Catalysed by pyruvate, orthophosphate dikinase: DXK01_017705.

## Reductive citrate cycle (Arnon-Buchanan cycle) (module M00173, partly present)
1) Acetyl-CoA <=> Pyruvate. 2 Reduced ferredoxin + Acetyl-CoA + CO2 + 2 H+ <=> 2 Oxidized ferredoxin + Pyruvate + CoA (R01196, EC 1.2.7.1, 1.2.7.11). Catalysed by 2-oxoglutarate/2-oxoacid ferredoxin oxidoreductase subunit alpha: DXK01_006605, vorB (DXK01_019410); 2-oxoglutarate/2-oxoacid ferredoxin oxidoreductase subunit beta: DXK01_006600, DXK01_019420; pyruvate-ferredoxin/flavodoxin oxidoreductase: nifJ (DXK01_021270). Alternatively: Pyruvate + CoA + Oxidized flavodoxin <=> Acetyl-CoA + CO2 + Reduced flavodoxin (R10866, EC 1.2.8.1). Catalysed by pyruvate-ferredoxin/flavodoxin oxidoreductase: nifJ.
2) Pyruvate <=> Phosphoenolpyruvate. Reaction R00206 (DXK01_017705), as in step 2 of module M00169.
3) Phosphoenolpyruvate <=> Oxaloacetate. Reaction R00345. No gene is listed for this step.
* Alternative to steps 2-3: Pyruvate <=> Oxaloacetate. ATP + Pyruvate + HCO3- <=> ADP + Orthophosphate + Oxaloacetate (R00344, EC 6.4.1.1). Catalysed by pyruvate carboxylase subunit B: DXK01_018350, DXK01_021110.
4) Oxaloacetate <=> (S)-Malate. (S)-Malate + NAD+ <=> Oxaloacetate + NADH + H+ (R00342, EC 1.1.1.37). Catalysed by malate dehydrogenase: mdh (DXK01_000960), DXK01_002065.
5) (S)-Malate <=> Fumarate. (S)-Malate <=> Fumarate + H2O (R01082, EC 4.2.1.2). Catalysed by fumarate hydratase, class I: DXK01_009010.
6) Fumarate <=> Succinate. Quinone + Succinate <=> Hydroquinone + Fumarate (R02164, EC 1.3.5.1). Catalysed by succinate dehydrogenase flavoprotein subunit: DXK01_005675; succinate dehydrogenase iron-sulfur subunit: DXK01_005670; succinate dehydrogenase cytochrome b subunit: DXK01_005680.
7) Succinate <=> Succinyl-CoA. Reaction R00405. No gene is listed for this step.
8) Succinyl-CoA <=> 2-Oxoglutarate. 2 Reduced ferredoxin + Succinyl-CoA + CO2 + 2 H+ <=> 2 Oxidized ferredoxin + 2-Oxoglutarate + CoA (R01197, EC 1.2.7.11, 1.2.7.3). Catalysed by 2-oxoglutarate/2-oxoacid ferredoxin oxidoreductase subunit alpha: DXK01_006605, vorB; 2-oxoglutarate/2-oxoacid ferredoxin oxidoreductase subunit beta: DXK01_006600, DXK01_019420; 2-oxoglutarate ferredoxin oxidoreductase subunit delta: DXK01_019405; 2-oxoglutarate ferredoxin oxidoreductase subunit gamma: DXK01_019425.
9) 2-Oxoglutarate <=> Isocitrate. Isocitrate + NADP+ <=> 2-Oxoglutarate + CO2 + NADPH + H+ (R00267, EC 1.1.1.42). Catalysed by isocitrate dehydrogenase: DXK01_022195.
10) Isocitrate <=> cis-Aconitate. Isocitrate <=> cis-Aconitate + H2O (R01900, EC 4.2.1.3). Catalysed by aconitate hydratase: DXK01_022200.
11) cis-Aconitate <=> Citrate. Citrate <=> cis-Aconitate + H2O (R01325, EC 4.2.1.3). Catalysed by aconitate hydratase: DXK01_022200.
12) Citrate <=> (3S)-Citryl-CoA. Reaction R01322. No gene is listed for this step.
13) (3S)-Citryl-CoA <=> Oxaloacetate + Acetyl-CoA. Reaction R00354. No gene is listed for this step.

## Reductive pentose phosphate cycle (Calvin cycle) (module M00165, partly present)
1) CO2 + D-Ribulose 1,5-bisphosphate <=> 3-Phospho-D-glycerate. Reaction R00024. No gene is listed for this step.
2) 3-Phospho-D-glycerate <=> 3-Phospho-D-glyceroyl phosphate. ATP + 3-Phospho-D-glycerate <=> ADP + 3-Phospho-D-glyceroyl phosphate (R01512, EC 2.7.2.3). Catalysed by phosphoglycerate kinase: DXK01_020910.
3) 3-Phospho-D-glyceroyl phosphate <=> D-Glyceraldehyde 3-phosphate. D-Glyceraldehyde 3-phosphate + Orthophosphate + NAD+ <=> 3-Phospho-D-glyceroyl phosphate + NADH + H+ (R01061, EC 1.2.1.12). Catalysed by glyceraldehyde 3-phosphate dehydrogenase (phosphorylating): gap (DXK01_010440).
4) D-Glyceraldehyde 3-phosphate <=> Glycerone phosphate (R01015, EC 5.3.1.1). Catalysed by triosephosphate isomerase (TIM): DXK01_000900.
5) D-Glyceraldehyde 3-phosphate + Glycerone phosphate <=> D-Fructose 1,6-bisphosphate. D-Fructose 1,6-bisphosphate <=> Glycerone phosphate + D-Glyceraldehyde 3-phosphate (R01068, EC 4.1.2.13). Catalysed by fructose-bisphosphate aldolase, class II: DXK01_011330; fructose-bisphosphate aldolase, class I: DXK01_013085.
6) D-Fructose 1,6-bisphosphate <=> D-Fructose 6-phosphate. D-Fructose 1,6-bisphosphate + H2O <=> D-Fructose 6-phosphate + Orthophosphate (R00762, EC 3.1.3.11). Catalysed by fructose-1,6-bisphosphatase III: DXK01_018675.
7) D-Fructose 6-phosphate + D-Glyceraldehyde 3-phosphate <=> D-Erythrose 4-phosphate + D-Xylulose 5-phosphate. Reaction R01067 (DXK01_019385), as in step 8 of module M00004.
8) D-Erythrose 4-phosphate + Glycerone phosphate <=> Sedoheptulose 1,7-bisphosphate. Sedoheptulose 1,7-bisphosphate <=> Glycerone phosphate + D-Erythrose 4-phosphate (R01829, EC 4.1.2.13). Catalysed by fructose-bisphosphate aldolase, class II: DXK01_011330; fructose-bisphosphate aldolase, class I: DXK01_013085.
9) From the product of step 7: D-Erythrose 4-phosphate + D-Fructose 6-phosphate <=> Sedoheptulose 7-phosphate + D-Glyceraldehyde 3-phosphate. Reaction R08575 (fsa), as in step 7 of module M00004.
10) From the product of step 8: Sedoheptulose 1,7-bisphosphate <=> Sedoheptulose 7-phosphate. Reaction R01845. No gene is listed for this step.
11) Sedoheptulose 7-phosphate + D-Glyceraldehyde 3-phosphate <=> D-Ribose 5-phosphate + D-Xylulose 5-phosphate. Reaction R01641 (DXK01_019385), as in step 6 of module M00004.
12) D-Ribose 5-phosphate <=> D-Ribulose 5-phosphate. Reaction R01056 (rpiA, rpiB), as in step 5 of module M00004.
13) From the product of step 11: D-Xylulose 5-phosphate <=> D-Ribulose 5-phosphate. Reaction R01529 (rpe), as in step 4 of module M00004.
14) D-Ribulose 5-phosphate <=> D-Ribulose 1,5-bisphosphate. Reaction R01523. No gene is listed for this step.

## Further reactions
* (S)-Methylmalonyl-CoA <=> (R)-Methylmalonyl-CoA. (R)-Methylmalonyl-CoA <=> (S)-Methylmalonyl-CoA (R02765, EC 5.1.99.1). Catalysed by methylmalonyl-CoA/ethylmalonyl-CoA epimerase: mce (DXK01_011390).
* (R)-Methylmalonyl-CoA <=> Succinyl-CoA (R00833, EC 5.4.99.2). Catalysed by methylmalonyl-CoA mutase: scpA (DXK01_000010), mutA (DXK01_000015).
* (2S)-Ethylmalonyl-CoA <=> (2R)-Ethylmalonyl-CoA (R09979, EC 5.1.99.1). Catalysed by methylmalonyl-CoA/ethylmalonyl-CoA epimerase: mce.
* Oxaloacetate + Acetyl-CoA <=> Citrate. Citrate + CoA <=> Acetyl-CoA + H2O + Oxaloacetate (R00351, EC 2.3.3.1). Catalysed by citrate synthase: DXK01_022190.
* Isocitrate <=> Oxalosuccinate. Isocitrate + NADP+ <=> Oxalosuccinate + NADPH + H+ (R01899, EC 1.1.1.42). Catalysed by isocitrate dehydrogenase: DXK01_022195.
* Oxalosuccinate <=> 2-Oxoglutarate. Oxalosuccinate <=> 2-Oxoglutarate + CO2 (R00268, EC 1.1.1.42). Catalysed by isocitrate dehydrogenase: DXK01_022195.
* 2-Oxoglutarate <=> L-Glutamate. L-Glutamate + NADP+ + H2O <=> 2-Oxoglutarate + Ammonia + NADPH + H+ (R00248, EC 1.4.1.13, 1.4.1.4). Catalysed by glutamate dehydrogenase (NADP+): DXK01_021720, DXK01_021840; glutamate synthase (NADPH) large chain: gltB (DXK01_015440); glutamate synthase (NADPH) small chain: DXK01_010615, DXK01_015435.
* Glycine <=> L-Serine. 5,10-Methylenetetrahydrofolate + Glycine + H2O <=> Tetrahydrofolate + L-Serine (R00945, EC 2.1.2.1). Catalysed by glycine hydroxymethyltransferase: DXK01_016785.
* Hydroxypyruvate <=> D-Glycerate. D-Glycerate + NAD+ <=> Hydroxypyruvate + NADH + H+ (R01388, EC 1.1.1.29). Catalysed by glycerate dehydrogenase: DXK01_018390.
* D-Glycerate <=> 2-Phospho-D-glycerate. D-Glycerate + ATP <=> 2-Phospho-D-glycerate + ADP (R08572, EC 2.7.1.165). Catalysed by glycerate 2-kinase: DXK01_018230.
* 2-Phospho-D-glycerate <=> Phosphoenolpyruvate. 2-Phospho-D-glycerate <=> Phosphoenolpyruvate + H2O (R00658, EC 4.2.1.11). Catalysed by enolase 1/2/3: DXK01_011190.
* Phenylacetic acid <=> Phenylacetyl-CoA. ATP + Phenylacetic acid + CoA <=> AMP + Diphosphate + Phenylacetyl-CoA (R02539, EC 6.2.1.30). Catalysed by phenylacetate-CoA ligase: DXK01_017485.
* Acetate <=> Acetyl-CoA. ATP + Acetate + CoA <=> AMP + Diphosphate + Acetyl-CoA (R00235, EC 6.2.1.1). Catalysed by acetyl-CoA synthetase: DXK01_002185.
* Formate + Tetrahydrofolate <=> 10-Formyltetrahydrofolate. Tetrahydrofolate + Formate + ATP <=> ADP + Orthophosphate + 10-Formyltetrahydrofolate (R00943, EC 6.3.4.3). Catalysed by formate--tetrahydrofolate ligase: DXK01_016790.
* 10-Formyltetrahydrofolate <=> 5,10-Methenyltetrahydrofolate. 5,10-Methenyltetrahydrofolate + H2O <=> 10-Formyltetrahydrofolate + H+ (R01655, EC 3.5.4.9). Catalysed by methylenetetrahydrofolate dehydrogenase (NADP+) / methenyltetrahydrofolate cyclohydrolase: folD (DXK01_013300).
* 5,10-Methenyltetrahydrofolate <=> 5,10-Methylenetetrahydrofolate. 5,10-Methylenetetrahydrofolate + NADP+ <=> 5,10-Methenyltetrahydrofolate + NADPH (R01220, EC 1.5.1.5). Catalysed by methylenetetrahydrofolate dehydrogenase (NADP+) / methenyltetrahydrofolate cyclohydrolase: folD.
* 5,10-Methylenetetrahydrofolate <=> 5-Methyltetrahydrofolate. 5-Methyltetrahydrofolate + NAD+ <=> 5,10-Methylenetetrahydrofolate + NADH + H+ (R07168, EC 1.5.1.54). Catalysed by methylenetetrahydrofolate reductase (NADH): metF (DXK01_008405).
* (2R)-3-Sulfolactate <=> 3-Sulfopyruvate. (2R)-3-Sulfolactate + NAD+ <=> 3-Sulfopyruvate + NADH + H+ (R07136, EC 1.1.1.37). Catalysed by malate dehydrogenase: mdh, DXK01_002065.
* L-Aspartate <=> 4-Phospho-L-aspartate. ATP + L-Aspartate <=> ADP + 4-Phospho-L-aspartate (R00480, EC 2.7.2.4). Catalysed by aspartate kinase: DXK01_001880, DXK01_014030; bifunctional aspartokinase / homoserine dehydrogenase 1: thrA (DXK01_008535).
* 4-Phospho-L-aspartate <=> L-Aspartate 4-semialdehyde. L-Aspartate 4-semialdehyde + Orthophosphate + NADP+ <=> 4-Phospho-L-aspartate + NADPH + H+ (R02291, EC 1.2.1.11). Catalysed by aspartate-semialdehyde dehydrogenase: DXK01_002770.
* L-Ribulose 5-phosphate <=> D-Xylulose 5-phosphate (R05850, EC 5.1.3.4). Catalysed by L-ribulose-5-phosphate 4-epimerase: DXK01_019355.
* D-Fructose 6-phosphate <=> D-Fructose 1,6-bisphosphate. ATP + D-Fructose 6-phosphate <=> ADP + D-Fructose 1,6-bisphosphate (R00756, EC 2.7.1.11). Catalysed by 6-phosphofructokinase 1: pfkA (DXK01_022170); ATP-dependent phosphofructokinase / diphosphate-dependent phosphofructokinase: DXK01_003635.
* Oxaloacetate <=> Phosphoenolpyruvate. ATP + Oxaloacetate <=> ADP + Phosphoenolpyruvate + CO2 (R00341, EC 4.1.1.49). Catalysed by phosphoenolpyruvate carboxykinase (ATP): pckA (DXK01_006555).
* Sulfate <=> Adenylyl sulfate. ATP + Sulfate <=> Diphosphate + Adenylyl sulfate (R00529, EC 2.7.7.4). Catalysed by sulfate adenylyltransferase subunit 1: cysN (DXK01_019165); sulfate adenylyltransferase subunit 2: cysD (DXK01_019170).
* Adenylyl sulfate <=> 3'-Phosphoadenylyl sulfate. ATP + Adenylyl sulfate <=> ADP + 3'-Phosphoadenylyl sulfate (R00509, EC 2.7.1.25). Catalysed by adenylylsulfate kinase: cysC (DXK01_019175).
* Nitrite <=> Ammonia. Ammonia + 2 H2O + 6 Ferricytochrome c <=> Nitrite + 6 Ferrocytochrome c + 6 H+ (R05712, EC 1.7.2.2). Catalysed by nitrite reductase (cytochrome c-552): nrfA (DXK01_013575); cytochrome c nitrite reductase small subunit: nrfH (DXK01_013570).
* Ethylene glycol <=> Glycolaldehyde. Ethylene glycol + NAD+ <=> Glycolaldehyde + NADH + H+ (R01781, EC 1.1.1.77). Catalysed by lactaldehyde reductase: fucO (DXK01_016820).
* Glycolate <=> Glyoxylate. Glycolate + NAD+ <=> Glyoxylate + NADH + H+ (R00717, EC 1.1.1.29). Catalysed by glycerate dehydrogenase: DXK01_018390.
* Pyruvate <=> Phosphoenolpyruvate. ATP + Pyruvate <=> ADP + Phosphoenolpyruvate (R00200, EC 2.7.1.40). Catalysed by pyruvate kinase: pyk (DXK01_006400).
* Pyruvate <=> Acetyl-CoA. Pyruvate + CoA + NAD+ <=> Acetyl-CoA + CO2 + NADH + H+ (R00209, EC 1.2.1.104). Catalysed by dihydrolipoyl dehydrogenase: lpdA (DXK01_005105), lpdA (DXK01_008440).
* Pyruvate <=> Acetyl-CoA. Acetyl-CoA + Formate <=> CoA + Pyruvate (R00212, EC 2.3.1.54). Catalysed by formate C-acetyltransferase: pflB (DXK01_013015).
* L-Glutamate <=> L-Glutamine. 2 L-Glutamate + NADP+ <=> L-Glutamine + 2-Oxoglutarate + NADPH + H+ (R00114, EC 1.4.1.13). Catalysed by glutamate synthase (NADPH) large chain: gltB; glutamate synthase (NADPH) small chain: DXK01_010615, DXK01_015435.
* 2-Oxoglutarate <=> Succinyl-CoA. 2-Oxoglutarate + CoA + NAD+ <=> Succinyl-CoA + CO2 + NADH + H+ (R08549, EC 1.2.1.105). Catalysed by dihydrolipoyl dehydrogenase: lpdA; 2-oxoglutarate dehydrogenase E2 component (dihydrolipoamide succinyltransferase): DXK01_008450.
* L-Glutamate <=> 4-Aminobutanoate. L-Glutamate <=> 4-Aminobutanoate + CO2 (R00261, EC 4.1.1.15). Catalysed by glutamate decarboxylase: DXK01_014595.
* L-Glutamate <=> L-Glutamyl-tRNA(Glu). tRNA(Glu) + L-Glutamate + ATP <=> L-Glutamyl-tRNA(Glu) + Diphosphate + AMP (R05578, EC 6.1.1.17). Catalysed by glutamyl-tRNA synthetase: DXK01_007670.
* Hydroxymethylbilane <=> Uroporphyrinogen III. Hydroxymethylbilane <=> Uroporphyrinogen III + H2O (R03165, EC 4.2.1.75). Catalysed by uroporphyrinogen-III synthase: DXK01_005360.
* 3-Phospho-D-glycerate <=> 3-Phosphonooxypyruvate. 3-Phospho-D-glycerate + NAD+ <=> 3-Phosphonooxypyruvate + NADH + H+ (R01513, EC 1.1.1.95). Catalysed by D-3-phosphoglycerate dehydrogenase / 2-oxoglutarate reductase: DXK01_018285.
* Glycerone phosphate <=> Methylglyoxal. Glycerone phosphate <=> Methylglyoxal + Orthophosphate (R01016, EC 4.2.3.3). Catalysed by methylglyoxal synthase: DXK01_000195.
* D-Fructose 6-phosphate <=> D-Fructose 1,6-bisphosphate. Diphosphate + D-Fructose 6-phosphate <=> Orthophosphate + D-Fructose 1,6-bisphosphate (R00764, EC 2.7.1.90). Catalysed by diphosphate-dependent phosphofructokinase: DXK01_019515; ATP-dependent phosphofructokinase / diphosphate-dependent phosphofructokinase: DXK01_003635.
* D-Ribose 5-phosphate <=> 5-Phospho-alpha-D-ribose 1-diphosphate. ATP + D-Ribose 5-phosphate <=> AMP + 5-Phospho-alpha-D-ribose 1-diphosphate (R01049, EC 2.7.6.1). Catalysed by ribose-phosphate pyrophosphokinase: DXK01_016735.
* Glutaconyl-1-CoA <=> Crotonoyl-CoA. Glutaconyl-1-CoA <=> Crotonoyl-CoA + CO2 (R03028, EC 1.3.8.6, 7.2.4.5). Catalysed by carboxybiotin decarboxylase: DXK01_005930, DXK01_011370, DXK01_021105; glutaconyl-CoA/methylmalonyl-CoA decarboxylase subunit gamma: DXK01_011375.
* L-Serine <=> O-Acetyl-L-serine. L-Serine + Acetyl-CoA <=> O-Acetyl-L-serine + CoA (R00586, EC 2.3.1.30). Catalysed by serine O-acetyltransferase: DXK01_005460, DXK01_018795.
* Hydrogen sulfide + O-Acetyl-L-serine <=> Acetate + L-Cysteine. O-Acetyl-L-serine + Hydrogen sulfide <=> L-Cysteine + Acetate (R00897, EC 2.5.1.47). Catalysed by cysteine synthase: cysK (DXK01_005465), cysK (DXK01_021480).
* L-Serine <=> 5,10-Methylenetetrahydromethanopterin. L-Serine + 5,6,7,8-Tetrahydromethanopterin <=> 5,10-Methylenetetrahydromethanopterin + Glycine + H2O (R09099, EC 2.1.2.1). Catalysed by glycine hydroxymethyltransferase: DXK01_016785.
* 2-Phospho-D-glycerate <=> 3-Phospho-D-glycerate (R01518, EC 5.4.2.11, 5.4.2.12). Catalysed by 2,3-bisphosphoglycerate-dependent phosphoglycerate mutase: gpmA (DXK01_015090); 2,3-bisphosphoglycerate-independent phosphoglycerate mutase: DXK01_003270; 2,3-bisphosphoglycerate-independent phosphoglycerate mutase: DXK01_008540.
* alpha-D-Glucose 6-phosphate <=> beta-D-Fructose 6-phosphate (R02740, EC 5.3.1.9). Catalysed by glucose-6-phosphate isomerase: DXK01_000045.
* L-Aspartate 4-semialdehyde <=> (2S,4S)-4-Hydroxy-2,3,4,5-tetrahydrodipicolinate. L-Aspartate 4-semialdehyde + Pyruvate <=> (2S,4S)-4-Hydroxy-2,3,4,5-tetrahydrodipicolinate + H2O (R10147, EC 4.3.3.7). Catalysed by 4-hydroxy-tetrahydrodipicolinate synthase: DXK01_015820.
* Ammonia <=> L-Glutamine. ATP + L-Glutamate + Ammonia <=> ADP + Orthophosphate + L-Glutamine (R00253, EC 6.3.1.2). Catalysed by glutamine synthetase: DXK01_011150, DXK01_013135, DXK01_015370.
* 3'-Phosphoadenylyl sulfate <=> Adenylyl sulfate. 3'-Phosphoadenylyl sulfate + H2O <=> Adenylyl sulfate + Orthophosphate (R00508, EC 3.1.3.7). Catalysed by 3'(2'), 5'-bisphosphate nucleotidase: cysQ (DXK01_019185); bifunctional oligoribonuclease and PAP phosphatase NrnA: DXK01_000575.
* UDP-glucose <=> UDP-glucuronate. UDP-glucose + H2O + 2 NAD+ <=> UDP-glucuronate + 2 NADH + 2 H+ (R00286, EC 1.1.1.22). Catalysed by UDPglucose 6-dehydrogenase: DXK01_016105, DXK01_017960, DXK01_018760.
* O-Phospho-L-serine <=> L-Serine. O-Phospho-L-serine + H2O <=> L-Serine + Orthophosphate (R00582, EC 3.1.3.3). Catalysed by phosphoserine phosphatase: serB (DXK01_016080).
* (R)-Lactate <=> Pyruvate. (R)-Lactate + NAD+ <=> Pyruvate + NADH + H+ (R00704, EC 1.1.1.28). Catalysed by D-lactate dehydrogenase: DXK01_013400.
* D-Fructose 1-phosphate <=> Glycerone phosphate. D-Fructose 1-phosphate <=> Glycerone phosphate + D-Glyceraldehyde (R02568, EC 4.1.2.13). Catalysed by fructose-bisphosphate aldolase, class II: DXK01_011330; fructose-bisphosphate aldolase, class I: DXK01_013085.
* D-Glucose 1-phosphate <=> alpha-D-Glucose. D-Glucose 1-phosphate + H2O <=> alpha-D-Glucose + Orthophosphate (R00947, EC 3.1.3.10). Catalysed by glucose-1-phosphatase: DXK01_007240.
* alpha-D-Glucose <=> beta-D-Glucose (R01602, EC 5.1.3.3). Catalysed by aldose 1-epimerase: DXK01_000600, DXK01_004155, DXK01_005790, DXK01_019275, DXK01_019340.
* beta-D-Glucose <=> beta-D-Glucose 6-phosphate. ATP + beta-D-Glucose <=> ADP + beta-D-Glucose 6-phosphate (R01600, EC 2.7.1.2). Catalysed by glucokinase: DXK01_000635, DXK01_002035, DXK01_009870, DXK01_018955.
* alpha-D-Glucose <=> alpha-D-Glucose 6-phosphate. ATP + alpha-D-Glucose <=> ADP + alpha-D-Glucose 6-phosphate (R01786, EC 2.7.1.2). Catalysed by glucokinase: DXK01_000635, DXK01_002035, DXK01_009870, DXK01_018955.
* D-Glucose 1-phosphate <=> alpha-D-Glucose 6-phosphate (R00959, EC 5.4.2.2). Catalysed by phosphoglucomutase: DXK01_014640.
* D-Glucuronate <=> D-Fructuronate (R01482, EC 5.3.1.12). Catalysed by glucuronate isomerase: uxaC.
* Pyridoxamine <=> Pyridoxal. Pyridoxamine + H2O + Oxygen <=> Pyridoxal + Ammonia + Hydrogen peroxide (R01710, EC 1.4.3.5). Catalysed by pyridoxamine 5'-phosphate oxidase: pdxH (DXK01_017805).
* Pyridoxine <=> Pyridoxal. Pyridoxine + Oxygen <=> Pyridoxal + Hydrogen peroxide (R01711, EC 1.4.3.5). Catalysed by pyridoxamine 5'-phosphate oxidase: pdxH.
* O-Phospho-L-homoserine <=> L-Threonine. O-Phospho-L-homoserine + H2O <=> L-Threonine + Orthophosphate (R01466, EC 4.2.3.1). Catalysed by threonine synthase: thrC (DXK01_008545).
* L-Threonine <=> Glycine. L-Threonine <=> Glycine + Acetaldehyde (R00751, EC 4.1.2.48). Catalysed by threonine aldolase: DXK01_021400.
* L-Homoserine <=> L-Aspartate 4-semialdehyde. L-Homoserine + NAD+ <=> L-Aspartate 4-semialdehyde + NADH + H+ (R01773, EC 1.1.1.3). Catalysed by bifunctional aspartokinase / homoserine dehydrogenase 1: thrA.
* L-Homoserine <=> L-Aspartate 4-semialdehyde. L-Homoserine + NADP+ <=> L-Aspartate 4-semialdehyde + NADPH + H+ (R01775, EC 1.1.1.3). Catalysed by bifunctional aspartokinase / homoserine dehydrogenase 1: thrA.
* L-Homoserine <=> O-Succinyl-L-homoserine. Succinyl-CoA + L-Homoserine <=> CoA + O-Succinyl-L-homoserine (R01777, EC 2.3.1.46). Catalysed by homoserine O-succinyltransferase/O-acetyltransferase: metA (DXK01_008415).
* Pectin <=> Pectate. Pectin + n H2O <=> n Methanol + Pectate (R02362, EC 3.1.1.11). Catalysed by pectinesterase: DXK01_009725, DXK01_009735, DXK01_009965.
* 4-(4-Deoxy-alpha-D-gluc-4-enuronosyl)-D-galacturonate <=> 5-Dehydro-4-deoxy-D-glucuronate. 4-(4-Deoxy-alpha-D-gluc-4-enuronosyl)-D-galacturonate <=> 2 5-Dehydro-4-deoxy-D-glucuronate (R04382, EC 4.2.2.6). Catalysed by oligogalacturonide lyase: DXK01_010495.
* L-Rhamnose <=> L-Rhamnulose (R02437, EC 5.3.1.14). Catalysed by L-rhamnose isomerase: DXK01_002120.
* L-Rhamnulose <=> L-Rhamnulose 1-phosphate. ATP + L-Rhamnulose <=> ADP + L-Rhamnulose 1-phosphate (R03014, EC 2.7.1.5). Catalysed by rhamnulokinase: DXK01_002125, DXK01_015480.
* L-Rhamnulose 1-phosphate <=> (S)-Lactaldehyde + Glycerone phosphate. L-Rhamnulose 1-phosphate <=> Glycerone phosphate + (S)-Lactaldehyde (R02263, EC 4.1.2.19). Catalysed by rhamnulose-1-phosphate aldolase: rhaD (DXK01_002110).
* LL-2,6-Diaminoheptanedioate <=> meso-2,6-Diaminoheptanedioate (R02735, EC 5.1.1.7). Catalysed by diaminopimelate epimerase: DXK01_015395.
* meso-2,6-Diaminoheptanedioate <=> L-Lysine. meso-2,6-Diaminoheptanedioate <=> L-Lysine + CO2 (R00451, EC 4.1.1.20). Catalysed by diaminopimelate decarboxylase: lysA (DXK01_014035).
* L-Fucose <=> L-Fuculose (R03163, EC 5.3.1.25, 5.3.1.3). Catalysed by L-fucose/D-arabinose isomerase: DXK01_004665, fucI (DXK01_015470).
* 2-Carboxy-2,5-dihydro-5-oxofuran-2-acetate <=> 2-Oxo-2,3-dihydrofuran-5-acetate. 2-Carboxy-2,5-dihydro-5-oxofuran-2-acetate <=> 2-Oxo-2,3-dihydrofuran-5-acetate + CO2 (R03470, EC 4.1.1.44). Catalysed by 4-carboxymuconolactone decarboxylase: DXK01_002690.
* D-Allose 6-phosphate <=> D-Allulose 6-phosphate (R09030, EC 5.3.1.6). Catalysed by ribose 5-phosphate isomerase B: rpiB.
* O-Phospho-L-serine <=> 3-Phosphonooxypyruvate. O-Phospho-L-serine + 2-Oxoglutarate <=> 3-Phosphonooxypyruvate + L-Glutamate (R04173, EC 2.6.1.52). Catalysed by phosphoserine aminotransferase: serC (DXK01_018290).
* 2,3,4,5-Tetrahydrodipicolinate <=> (2S,4S)-4-Hydroxy-2,3,4,5-tetrahydrodipicolinate. 2,3,4,5-Tetrahydrodipicolinate + NAD+ + H2O <=> (2S,4S)-4-Hydroxy-2,3,4,5-tetrahydrodipicolinate + NADH + H+ (R04198, EC 1.17.1.8). Catalysed by 4-hydroxy-tetrahydrodipicolinate reductase: dapB (DXK01_003810).
* 2,3,4,5-Tetrahydrodipicolinate <=> (2S,4S)-4-Hydroxy-2,3,4,5-tetrahydrodipicolinate. 2,3,4,5-Tetrahydrodipicolinate + NADP+ + H2O <=> (2S,4S)-4-Hydroxy-2,3,4,5-tetrahydrodipicolinate + NADPH + H+ (R04199, EC 1.17.1.8). Catalysed by 4-hydroxy-tetrahydrodipicolinate reductase: dapB.
* N-Succinyl-LL-2,6-diaminoheptanedioate <=> N-Succinyl-2-L-amino-6-oxoheptanedioate. N-Succinyl-LL-2,6-diaminoheptanedioate + 2-Oxoglutarate <=> N-Succinyl-2-L-amino-6-oxoheptanedioate + L-Glutamate (R04475, EC 2.6.1.17). Catalysed by acetylornithine/N-succinyldiaminopimelate aminotransferase: DXK01_002170.
* D-Mannonate <=> 2-Dehydro-3-deoxy-D-gluconate. D-Mannonate <=> 2-Dehydro-3-deoxy-D-gluconate + H2O (R05606, EC 4.2.1.8). Catalysed by mannonate dehydratase: uxuA (DXK01_010350), DXK01_018030.

## Other genes on the map
* kduI (DXK01_005390): 5-dehydro-4-deoxy-D-glucuronate isomerase [K01815; EC 5.3.1.17]
* DXK01_009730: cupin domain-containing protein [K26933; EC 4.2.99.25]

## Modules complete in this genome
* Pentose phosphate pathway (Pentose phosphate cycle) (M00004)
* Pentose phosphate pathway, oxidative phase, glucose-6P => ribulose-5P (M00006)
* Pentose phosphate pathway, non-oxidative phase, fructose-6P => ribose-5P (M00007)
* Galacturonate degradation, bacteria, galacturonate => pyruvate + glyceraldehyde-3P (M00631)
* Phosphate acetyltransferase-acetate kinase pathway, acetyl-CoA => acetate (M00579)
* CAM (Crassulacean acid metabolism), light (M00169)
